# Cardiolipin Biosynthesis CL(14:1(11Z)/15:1(11Z)/15:1(11Z)/18:1(11Z)) (PW009797)

Organism: Saccharomyces cerevisiae S288C
Source: YMDB

## Reactions of these enzymes among the pathway's metabolites
1. PA(14:1(11Z)/15:1(11Z)) + Hydrogen Ion + Cytidine triphosphate => Pyrophosphate + CDP-DG(14:1(11Z)/15:1(11Z)); enzyme: Phosphatidate cytidylyltransferase (CDS1), Phosphatidate cytidylyltransferase, mitochondrial (TAM41)
2. CDP-DG(14:1(11Z)/15:1(11Z)) + Glycerol 3-phosphate => PGP(16:0/16:0) + Hydrogen Ion + Cytidine monophosphate; enzyme: CDP-diacylglycerol--glycerol-3-phosphate 3-phosphatidyltransferase (PGS1)
3. PGP(16:0/16:0) + water => phosphate + PG(16:0/16:0); enzyme: Phosphatidylglycerophosphatase GEP4, mitochondrial (GEP4)
4. PG(16:0/16:0) + CDP-DG(15:1(11Z)/18:1(11Z)) => Cytidine monophosphate + Hydrogen Ion + CL(14:1(11Z)/15:1(11Z)/15:1(11Z)/18:1(11Z)); enzyme: Cardiolipin synthase (CRD1)
5. CL(14:1(11Z)/15:1(11Z)/15:1(11Z)/18:1(11Z)) => 1-MLCL(0:0/16:0/16:0/16:0); enzyme: Cld1p (N1P9W4)
6. 2-MLCL(16:0/16:0/16:0/0:0) => CL(14:1(11Z)/15:1(11Z)/15:1(11Z)/18:1(11Z)); enzyme: Taz1p (N1NWI7)

## Proteins
Probable 1-acyl-sn-glycerol-3-phosphate acyltransferase (SLC1, YDL052C, P33333); Glycerol-3-phosphate O-acyltransferase 1 (GPT1, YBL011W, P32784); Glycerol-3-phosphate O-acyltransferase 2 (GPT2, YKR067W, P36148); Lysophospholipid acyltransferase (ALE1, YOR175C, Q08548); CDP-diacylglycerol--glycerol-3-phosphate 3-phosphatidyltransferase (PGS1, YCL004W, P25578); Phosphatidate cytidylyltransferase (CDS1, YBR029C, P38221); Cardiolipin synthase (CRD1, YDL142C, Q07560); Lipase 5 (TGL5, YOR081C, Q12043); Lipase 4 (TGL4, YKR089C, P36165); Phosphatidylglycerophosphatase GEP4, mitochondrial (GEP4, YHR100C, P38812); Taz1p (N1NWI7); Cld1p (N1P9W4); Mitochondrial distribution and morphology protein 35 (MDM35, YKL053C-A, O60200); Mitochondrial distribution and morphology protein 10 (MDM10, YAL010C, P18409); Maintenance of mitochondrial morphology protein 1 (MMM1, YLL006W, P41800); Mitochondrial distribution and morphology protein 34 (MDM34, YGL219C, P53083); Phosphatidate cytidylyltransferase, mitochondrial (TAM41, YGR046W, P53230); Protein UPS1, mitochondrial (UPS1, YLR193C, Q05776); Lysophosphatidic acid:oleoyl-CoA acyltransferase 1 (LOA1, YPR139C, Q06508); Mitochondrial distribution and morphology protein 12 (MDM12, YOL009C, Q92328)

## Metabolites
Coenzyme A; Glycerol 3-phosphate; Pyrophosphate; LPA(16:0/0:0); Cytidine triphosphate; Palmityl-CoA; Dihydroxyacetone phosphate; Cytidine monophosphate; NADPH; NADP; hexadec-2-enoyl-CoA; palmitoyl-CoA; hydron; water; phosphate; PA(16:0/16:1(9Z)); CL(14:1(11Z)/15:1(11Z)/15:1(11Z)/18:1(11Z)); 1-MLCL(0:0/16:0/16:0/16:0); 2-MLCL(16:0/16:0/16:0/0:0); CDP-DG(14:1(11Z)/15:1(11Z)); CDP-DG(15:1(11Z)/18:1(11Z)); PA(14:1(11Z)/15:1(11Z)); PGP(16:0/16:0); PG(16:0/16:0); Glycerone phosphate